salmonella_gem (brianjamesschmidt/gim3e): Valine Leucine and Isoleucine Metabolism
Organism: Salmonella enterica subsp. enterica serovar Typhimurium str. LT2
15 reactions and 18 genes.

reaction | equation | compartment | EC | gene rule | PMID
acetolactate synthase | H + 2 Pyruvate => CO2 + S-2-Acetolactate | cytoplasm | 2.2.1.6 | (ilvN and ilvB) or (ilvG and ilvM) | -
ketol acid reductoisomerase 2 3 dihydroxy 3 methylbutanoate | R-2-3-Dihydroxy-3-methylbutanoate + Nicotinamide-adenine-dinucleotide-phosphate <=> Nicotinamide-adenine-dinucleotide-phosphate--reduced + H + S-2-Acetolactate | cytoplasm | 1.1.1.383, 1.1.1.86 | ilvC | -
ketol acid reductoisomerase 2 Acetolactate | H + Nicotinamide-adenine-dinucleotide-phosphate--reduced + S-2-Aceto-2-hydroxybutanoate <=> Nicotinamide-adenine-dinucleotide-phosphate + R-2-3-Dihydroxy-3-methylpentanoate | cytoplasm | 1.1.1.86 | ilvC | -
Dihydroxy acid dehydratase 2 3 dihydroxy 3 methylpentanoate | R-2-3-Dihydroxy-3-methylpentanoate => H2O + S-3-Methyl-2-oxopentanoate | cytoplasm | 4.2.1.9 | ilvD | -
isoleucine transaminase | L-Isoleucine + 2-Oxoglutarate <=> L-Glutamate + S-3-Methyl-2-oxopentanoate | cytoplasm | 2.6.1.42 | ilvE | -
leucine transaminase irreversible | 4-Methyl-2-oxopentanoate + L-Glutamate => L-Leucine + 2-Oxoglutarate | cytoplasm | 2.6.1.42, 2.6.1.6, 2.6.1.67 | ilvE or tyrB | -
valine transaminase | L-Valine + 2-Oxoglutarate <=> 3-Methyl-2-oxobutanoate + L-Glutamate | cytoplasm | 2.6.1.42, 2.6.1.6 | ilvE | -
2 isopropylmalate synthase | Acetyl-CoA + H2O + 3-Methyl-2-oxobutanoate => H + Coenzyme-A + 3-Carboxy-3-hydroxy-4-methylpentanoate | cytoplasm | 2.3.3.13 | leuA | -
2 isopropylmalate hydratase | H2O + 2-Isopropylmaleate <=> 3-Carboxy-3-hydroxy-4-methylpentanoate | cytoplasm | 4.2.1.33 | (leuD and leuC) or (STM0329 and STM0330) | -
dihydroxy acid dehydratase 2 3 dihydroxy 3 methylbutanoate | R-2-3-Dihydroxy-3-methylbutanoate => H2O + 3-Methyl-2-oxobutanoate | cytoplasm | 4.2.1.9 | ilvD | -
3 isopropylmalate dehydrogenase | Nicotinamide-adenine-dinucleotide + 3-Carboxy-2-hydroxy-4-methylpentanoate => 3-Carboxy-4-methyl-2-oxopentanoate + Nicotinamide-adenine-dinucleotide--reduced + H | cytoplasm | 1.1.1.85 | leuB | -
2 Oxo 4 methyl 3 carboxypentanoate decarboxylation | 3-Carboxy-4-methyl-2-oxopentanoate + H => 4-Methyl-2-oxopentanoate + CO2 | cytoplasm | 1.1.1.85 | leuB | -
3 isopropylmalate dehydratase | 3-Carboxy-2-hydroxy-4-methylpentanoate <=> H2O + 2-Isopropylmaleate | cytoplasm | 4.2.1.33 | (leuD and leuC) or (STM0329 and STM0330) | -
L threonine deaminase | L-Threonine => Ammonium + 2-Oxobutanoate | cytoplasm | 4.3.1.19 | tdcB or sdaA or sdaB or ilvA | -
2 aceto 2 hydroxybutanoate synthase | 2-Oxobutanoate + H + Pyruvate => S-2-Aceto-2-hydroxybutanoate + CO2 | cytoplasm | 2.2.1.6 | (ilvN and ilvB) or (ilvG and ilvM) | -